Naphthalene degradation in Lactiplantibacillus plantarum
Subsystem of Lactobacillus plantarum strain LP2 (Tjmoutinho/Lactobacillus), a genome-scale metabolic model of Lactiplantibacillus plantarum. It holds 7 reactions and 6 genes.
The model file names no subsystems; reactions are grouped by the subsystem or pathway that their identifiers have in BiGG, VMH, KEGG or MetaCyc, so a group may be only a fragment of its pathway.

1. rxn04723 (rxn04723_c), EC 1.2.1.-
   H2O + NAD + 3-Methylsalicylaldehyde <-> NADH + 2 H+ + 3-Methylsalicylate  (cytosol)
   Genes: 1590_._467_._peg_._2241

2. (2-naphthyl)methanol:NAD+ oxidoreductase (rxn04736_c), EC 1.1.1.1
   NAD + (2-Naphthyl)methanol <-> NADH + H+ + 2-Naphthaldehyde  (cytosol)
   Genes: 1590_._467_._peg_._1377 or 1590_._467_._peg_._2498 or 1590_._467_._peg_._2656 or 1590_._467_._peg_._289 or 1590_._467_._peg_._3171

3. rxn04737 (rxn04737_c), EC 1.2.1.-
   H2O + NAD + 2-Naphthaldehyde <-> NADH + 2 H+ + 2-Naphthoic acid  (cytosol)
   Genes: 1590_._467_._peg_._2241

4. salicylaldehyde:NAD+ oxidoreductase (rxn02107_c), EC 1.2.1.-, 1.2.1.65
   H2O + NAD + Salicylaldehyde <-> NADH + 2 H+ + SALC  (cytosol)
   Genes: 1590_._467_._peg_._2241

5. 1-hydroxymethylnaphthalene:NAD+ oxidoreductase (rxn04726_c), EC 1.1.1.1
   NAD + 1-Naphthalenemethanol <-> NADH + H+ + 1-Naphthaldehyde  (cytosol)
   Genes: 1590_._467_._peg_._1377 or 1590_._467_._peg_._2498 or 1590_._467_._peg_._2656 or 1590_._467_._peg_._289 or 1590_._467_._peg_._3171

6. rxn04727 (rxn04727_c), EC 1.2.1.-
   H2O + NAD + 1-Naphthaldehyde <-> NADH + 2 H+ + 1-Naphthoic acid  (cytosol)
   Genes: 1590_._467_._peg_._2241

7. rxn04744 (rxn04744_c), EC 1.2.1.-
   H2O + NAD + 4-Hydroxymethylsalicylaldehyde <-> NADH + 2 H+ + 4-Hydroxymethylsalicylate  (cytosol)
   Genes: 1590_._467_._peg_._2241